One subsystem of Tepidimicrobiaceae_MAG_07_testmultiplegenomes (TheMEMOLab/SalmonMicrobialGenomeAtlas_SMGA), a genome-scale metabolic model of an organism or community that the file does not name: 3 reactions and 3 genes.

1. D-Fructose 1-Phosphate D-Glyceraldehyde-3-Phosphate-Lyase, EC 4.1.2.13
   D-Fructose 1-phosphate <=> Dihydroxyacetone phosphate + D-Glyceraldehyde  (cytosol)
   Genes: Tepidimicrobiaceae_MAG_07__testmultiplegenomes.RAST.CDS.3147

2. Phosphomannomutase, EC 5.4.2.8
   D-Mannose 1-phosphate <=> D-Mannose 6-phosphate  (cytosol)
   Genes: Tepidimicrobiaceae_MAG_07__testmultiplegenomes.RAST.CDS.2088

3. sorbitol-6-phosphate dehydrogenase, EC 1.1.1.140
   NAD+ + D-Sorbitol 6-phosphate <=> D-Fructose 6-phosphate + H+ + NADH  (cytosol)
   Genes: Tepidimicrobiaceae_MAG_07__testmultiplegenomes.RAST.CDS.3194

Subsystem: Fructose and mannose metabolism